Styrene degradation - Caulobacter sp. FWC26
KEGG pathway cauf00643
Organism: Caulobacter sp. FWC26 (Prokaryotes > Bacteria > Alphaproteobacteria > Caulobacter)
Genes are placed on KEGG's reference pathway by orthology. The organism may not use every step.
Only part of this genome's gene assignments is listed here.
Class: Metabolism > Xenobiotics biodegradation and metabolism

Reactions:
  Homogentisate => 4-Maleylacetoacetate. Homogentisate + Oxygen <=> 4-Maleylacetoacetate (R02519, EC 1.13.11.5). Catalysed by homogentisate 1,2-dioxygenase: hmgA (CSW63_08040).
  4-Maleylacetoacetate <=> 4-Fumarylacetoacetate (R03181, EC 5.2.1.2). Catalysed by maleylacetoacetate isomerase: maiA (CSW63_22190).
  4-Fumarylacetoacetate => Fumarate + Acetoacetate. Acetoacetate + Fumarate <=> 4-Fumarylacetoacetate + H2O (R01364, EC 3.7.1.2). Catalysed by fumarylacetoacetate (FAA) hydrolase: CSW63_08045.
  Acrylamide => Acrylic acid. Acrylic acid + Ammonia <=> Acrylamide + H2O (R05551, EC 3.5.1.4). Catalysed by amidase: CSW63_08385, CSW63_14155.
  2-Phenylacetamide => Phenylacetic acid. 2-Phenylacetamide + H2O <=> Phenylacetic acid + Ammonia (R02540, EC 3.5.1.4). Catalysed by amidase: CSW63_08385, CSW63_14155.
